AGORA2 Acinetobacter baumannii OIFC180: Lipopolysaccharide biosynthesis
Organism: Acinetobacter baumannii OIFC180
30 reactions and 11 genes.

1. 3-deoxy-D-manno-octulosonic-acid 8-phosphate synthease, reversible, EC 2.5.1.55
   D-Arabinose 5-phosphate + H2O + Phosphoenolpyruvate <-> 3-Deoxy-D-manno-octulosonate 8-phosphate + phosphate  (cytosol)
   Genes: ACIN5180_RS15155

2. 3-deoxy-manno-octulosonate-8-phosphatase, EC 3.1.3.45
   H2O + 3-Deoxy-D-manno-octulosonate 8-phosphate -> 3-Deoxy-D-manno-2-octulosonate + phosphate  (cytosol)
   Genes: ACIN5180_RS12850

3. 3-deoxy-manno-octulosonate cytidylyltransferase, EC 2.7.7.38
   CTP + 3-Deoxy-D-manno-2-octulosonate -> CMP-3-deoxy-D-manno-octulosonate + Diphosphate  (cytosol)
   Genes: ACIN5180_RS13945

4. 3-deoxy-D-manno-octulosonic acid transferase, EC 2.4.99.13
   CMP-3-deoxy-D-manno-octulosonate + KDO-lipid IV(A) <-> CMP + H+ + KDO(2)-lipid IV(A)  (cytosol)

5. Endotoxin Synthesis (lauroyl transferase), EC 2.3.1.-
   Dodecanoyl-ACP (n-C12:0ACP) + KDO(2)-lipid IV(A) -> acyl carrier protein + KDO(2)-lipid IV(A) with laurate  (cytosol)
   Genes: ACIN5180_RS19695 or ACIN5180_RS08340 or ACIN5180_RS12765

6. Endotoxin Synthesis (myristoyl transferase), EC 2.3.1.-
   KDO(2)-lipid IV(A) with laurate + Myristoyl-ACP (n-C14:0ACP) -> acyl carrier protein + KDO(2)-lipid (A)  (cytosol)

7. heptosyltransferase I (LPS core synthesis), EC 2.4.1.-
   ADP-L-glycero-D-manno-heptose + KDO(2)-lipid (A) -> ADP + H+ + heptosyl-kdo2-lipidA  (cytosol)

8. heptosyltransferase II (LPS core synthesis), EC 2.4.1.-
   ADP-L-glycero-D-manno-heptose + heptosyl-kdo2-lipidA -> ADP + H+ + heptosyl-heptosyl-kdo2-lipidA  (cytosol)

9. LPS heptose kinase I (LPS core synthesis), EC 2.7.1.166
   ATP + heptosyl-heptosyl-kdo2-lipidA -> ADP + H+ + phospho-heptosyl-heptosyl-kdo2-lipidA  (cytosol)

10. heptosyltransferase III (LPS core synthesis), EC 2.4.1.-
   ADP-L-glycero-D-manno-heptose + phospho-heptosyl-heptosyl-kdo2-lipidA -> ADP + H+ + heptosyl-phospho-heptosyl-heptosyl-kdo2-lipidA  (cytosol)

11. LPS heptose kinase II (LPS core synthesis), EC 2.7.1.167
   ATP + heptosyl-phospho-heptosyl-heptosyl-kdo2-lipidA -> ADP + H+ + phospho-heptosyl-phospho-heptosyl-heptosyl-kdo2-lipidA  (cytosol)

12. 3-deoxy-D-manno-octulosonic acid transferase III (LPS core biosynthesis), EC 2.4.99.12
   CMP-3-deoxy-D-manno-octulosonate + phospho-heptosyl-phospho-heptosyl-heptosyl-kdo2-lipidA -> CMP + H+ + kdo-phospho-heptosyl-phospho-heptosyl-heptosyl-kdo2-lipidA  (cytosol)

13. rhamnosyltransferase I (LPS core biosynthesis), EC 2.4.1.-
   dTDP-L-rhamnose + kdo-phospho-heptosyl-phospho-heptosyl-heptosyl-kdo2-lipidA -> dTDP + H+ + inner core oligosaccharide lipid A (E coli)  (cytosol)

14. glucosyltransferase I (LPS core synthesis), EC 2.4.1.-
   inner core oligosaccharide lipid A (E coli) + UDPglucose -> glucosyl-inner core oligosaccharide lipid A + H+ + UDP  (cytosol)

15. galactosyltransferase I (LPS core synthesis), EC 2.4.1.-
   glucosyl-inner core oligosaccharide lipid A + UDPglucose -> galactosyl-glucosyl-inner core oligosaccharide lipid A + H+ + UDP  (cytosol)

16. glucosyltransferase II (LPS core synthesis), EC 2.4.1.-
   galactosyl-glucosyl-inner core oligosaccharide lipid A + UDPglucose -> glucosyl-galactosyl-glucosyl-inner core oligosaccharide lipid A + H+ + UDP  (cytosol)

17. glucosyltransferase III (LPS core synthesis), EC 2.4.1.-
   glucosyl-galactosyl-glucosyl-inner core oligosaccharide lipid A + UDPglucose -> glucosyl-glucosyl-galactosyl-glucosyl-inner core oligosaccharide lipid A + H+ + UDP  (cytosol)

18. heptosyltransferase IV (LPS core synthesis), EC 2.4.1.56
   ADP-L-glycero-D-manno-heptose + glucosyl-glucosyl-galactosyl-glucosyl-inner core oligosaccharide lipid A -> ADP + core oligosaccharide lipid A + H+  (cytosol)

19. 3-deoxy-D-manno-octulosonic acid transferase, EC 2.4.99.12
   CMP-3-deoxy-D-manno-octulosonate + 2,3,23-Tetrakis(beta-hydroxymyristoyl)-D-glucosaminyl-1,6-beta-D-glucosamine 1,4-bisphosphate -> CMP + H+ + KDO-lipid IV(A)  (cytosol)

20. sedoheptulose 7-phosphate isomerase (reversible), EC 5.3.1.-
   Sedoheptulose 7-phosphate <-> D-Glycero-D-manno-heptose 7-phosphate  (cytosol)

21. D-glycero-D-manno-heptose 7-phosphate kinase, EC 2.7.1.167, 2.7.7.70
   ATP + D-Glycero-D-manno-heptose 7-phosphate -> ADP + D-Glycero-D-manno-heptose 1,7-bisphosphate + H+  (cytosol)

22. D-glycero-D-manno-heptose 1,7-bisphosphate phosphatase, EC 3.1.3.82, 3.1.3.83
   D-Glycero-D-manno-heptose 1,7-bisphosphate + H2O -> D-Glycero-D-manno-heptose 1-phosphate + phosphate  (cytosol)

23. D-glycero-D-manno-hepose 1-phosphate adenyltransferase, EC 2.7.1.167, 2.7.7.70
   ATP + D-Glycero-D-manno-heptose 1-phosphate + H+ -> ADP-D-glycero-D-manno-heptose + Diphosphate  (cytosol)

24. ADP-D-glycero-D-manno-heptose epimerase, EC 5.1.3.20
   ADP-D-glycero-D-manno-heptose -> ADP-L-glycero-D-manno-heptose  (cytosol)

25. dTDP-4-dehydrorhamnose reductase, reversible, EC 1.1.1.133
   dTDP-4-dehydro-6-deoxy-L-mannose(2-) + H+ + NADPH <-> dTDP-L-rhamnose + NADP+  (cytosol)

26. UDP-3-O-acetylglucosamine deacetylase, EC 3.5.1.108
   H2O + UDP-3-O-(3-hydroxytetradecanoyl)-N-acetylglucosamine -> Acetate + UDP-3-O-(3-hydroxytetradecanoyl)-D-glucosamine  (cytosol)
   Genes: ACIN5180_RS06390

27. UDP-3-O-(3-hydroxymyristoyl)glucosamine acyltransferase, EC 2.3.1.191
   (R)-3-Hydroxytetradecanoyl-[acyl-carrier protein] + UDP-3-O-(3-hydroxytetradecanoyl)-D-glucosamine -> acyl carrier protein + H+ + UDP-2,3-bis(3-hydroxytetradecanoyl)glucosamine  (cytosol)
   Genes: ACIN5180_RS16465

28. Lipid A disaccaride synthase, EC 2.4.1.182
   2,3-Bis(3-hydroxytetradecanoyl)-beta-D-glucosaminyl 1-phosphate + UDP-2,3-bis(3-hydroxytetradecanoyl)glucosamine -> H+ + Lipid A Disaccharide + UDP  (cytosol)
   Genes: ACIN5180_RS18105

29. Tetraacyldisaccharide 4kinase, EC 2.7.1.130
   ATP + Lipid A Disaccharide -> ADP + H+ + 2,3,23-Tetrakis(beta-hydroxymyristoyl)-D-glucosaminyl-1,6-beta-D-glucosamine 1,4-bisphosphate  (cytosol)
   Genes: ACIN5180_RS13950

30. UDP-sugar hydrolase, EC 3.6.1.45
   H2O + UDP-2,3-bis(3-hydroxytetradecanoyl)glucosamine -> 2 H+ + 2,3-Bis(3-hydroxytetradecanoyl)-beta-D-glucosaminyl 1-phosphate + UMP  (cytosol)
   Genes: ACIN5180_RS15900

Genes: ACIN5180_RS19695, ACIN5180_RS08340, ACIN5180_RS12765, ACIN5180_RS13945, ACIN5180_RS12850, ACIN5180_RS15155, ACIN5180_RS18105, ACIN5180_RS13950, ACIN5180_RS16465, ACIN5180_RS06390, ACIN5180_RS15900